# Metabolic pathways - Pseudomonas veronii (part 2 of 10)
KEGG pathway pvr01100
Organism: Pseudomonas veronii (Prokaryotes > Bacteria > other Gammaproteobacteria > Pseudomonas)
Derived from the reference map by orthology, which does not show that the pathway is active here.

[Tetrahydrofolate biosynthesis, GTP => THF (module M00126, complete in this genome)]
9. From the product of step 7: 6-(Hydroxymethyl)-7,8-dihydropterin <=> Dihydropteroate. 6-(Hydroxymethyl)-7,8-dihydropterin + 4-Aminobenzoate <=> Dihydropteroate + H2O (R03066, EC 2.5.1.15). Catalysed by dihydropteroate synthase: PverR02_26810.
10. From the product of step 8: 6-Hydroxymethyl-7,8-dihydropterin diphosphate <=> Dihydropteroate. 6-Hydroxymethyl-7,8-dihydropterin diphosphate + 4-Aminobenzoate <=> Diphosphate + Dihydropteroate (R03067, EC 2.5.1.15). Catalysed by dihydropteroate synthase: PverR02_26810.
11. Dihydropteroate <=> Dihydrofolate. ATP + Dihydropteroate + L-Glutamate <=> ADP + Orthophosphate + Dihydrofolate (R02237, EC 6.3.2.12, 6.3.2.17). Catalysed by dihydrofolate synthase / folylpolyglutamate synthase: PverR02_21500.
12. Dihydrofolate <=> Tetrahydrofolate. Tetrahydrofolate + NAD+ <=> Dihydrofolate + NADH + H+ (R00936, EC 1.5.1.3). Catalysed by dihydrofolate reductase: PverR02_29725; dihydromonapterin reductase / dihydrofolate reductase: PverR02_26275. Alternatively: Tetrahydrofolate + NADP+ <=> Dihydrofolate + NADPH + H+ (R00939, EC 1.5.1.3). Catalysed by dihydrofolate reductase: PverR02_29725; dihydromonapterin reductase / dihydrofolate reductase: PverR02_26275.

[De novo purine biosynthesis, PRPP + glutamine => IMP (module M00048, complete in this genome)]
1. 5-Phospho-alpha-D-ribose 1-diphosphate + L-Glutamine <=> 5-Phosphoribosylamine. 5-Phosphoribosylamine + Diphosphate + L-Glutamate <=> L-Glutamine + 5-Phospho-alpha-D-ribose 1-diphosphate + H2O (R01072, EC 2.4.2.14). Catalysed by amidophosphoribosyltransferase: PverR02_21485.
2. 5-Phosphoribosylamine <=> 5'-Phosphoribosylglycinamide. ATP + 5-Phosphoribosylamine + Glycine <=> ADP + Orthophosphate + 5'-Phosphoribosylglycinamide (R04144, EC 6.3.4.13). Catalysed by phosphoribosylamine---glycine ligase: PverR02_03075.
3. 5'-Phosphoribosylglycinamide <=> 5'-Phosphoribosyl-N-formylglycinamide. 10-Formyltetrahydrofolate + 5'-Phosphoribosylglycinamide <=> Tetrahydrofolate + 5'-Phosphoribosyl-N-formylglycinamide (R04325, EC 2.1.2.2). Catalysed by phosphoribosylglycinamide formyltransferase 1: PverR02_22910. Alternatively: Formate + ATP + 5'-Phosphoribosylglycinamide <=> ADP + Orthophosphate + 5'-Phosphoribosyl-N-formylglycinamide (R06974, EC 6.3.1.21). Catalysed by phosphoribosylglycinamide formyltransferase 2: PverR02_25430.
4. 5'-Phosphoribosyl-N-formylglycinamide <=> 2-(Formamido)-N1-(5'-phosphoribosyl)acetamidine. ATP + 5'-Phosphoribosyl-N-formylglycinamide + L-Glutamine + H2O <=> ADP + Orthophosphate + 2-(Formamido)-N1-(5'-phosphoribosyl)acetamidine + L-Glutamate (R04463, EC 6.3.5.3). Catalysed by phosphoribosylformylglycinamidine synthase: PverR02_25495.
5. 2-(Formamido)-N1-(5'-phosphoribosyl)acetamidine <=> Aminoimidazole ribotide. ATP + 2-(Formamido)-N1-(5'-phosphoribosyl)acetamidine <=> ADP + Orthophosphate + Aminoimidazole ribotide (R04208, EC 6.3.3.1). Catalysed by phosphoribosylformylglycinamidine cyclo-ligase: PverR02_22905.
6. Aminoimidazole ribotide <=> 5-Carboxyamino-1-(5-phospho-D-ribosyl)imidazole. ATP + Aminoimidazole ribotide + HCO3- <=> ADP + Orthophosphate + 5-Carboxyamino-1-(5-phospho-D-ribosyl)imidazole (R07404, EC 6.3.4.18). Catalysed by 5-(carboxyamino)imidazole ribonucleotide synthase: PverR02_30960.
7. 5-Carboxyamino-1-(5-phospho-D-ribosyl)imidazole <=> 1-(5-Phospho-D-ribosyl)-5-amino-4-imidazolecarboxylate (R07405, EC 5.4.99.18). Catalysed by 5-(carboxyamino)imidazole ribonucleotide mutase: PverR02_30965.
8. 1-(5-Phospho-D-ribosyl)-5-amino-4-imidazolecarboxylate <=> 1-(5'-Phosphoribosyl)-5-amino-4-(N-succinocarboxamide)-imidazole. ATP + 1-(5-Phospho-D-ribosyl)-5-amino-4-imidazolecarboxylate + L-Aspartate <=> ADP + Orthophosphate + 1-(5'-Phosphoribosyl)-5-amino-4-(N-succinocarboxamide)-imidazole (R04591, EC 6.3.2.6). Catalysed by phosphoribosylaminoimidazole-succinocarboxamide synthase: PverR02_07540.
9. 1-(5'-Phosphoribosyl)-5-amino-4-(N-succinocarboxamide)-imidazole <=> 1-(5'-Phosphoribosyl)-5-amino-4-imidazolecarboxamide. 1-(5'-Phosphoribosyl)-5-amino-4-(N-succinocarboxamide)-imidazole <=> Fumarate + 1-(5'-Phosphoribosyl)-5-amino-4-imidazolecarboxamide (R04559, EC 4.3.2.2). Catalysed by adenylosuccinate lyase: PverR02_19405.
10. 1-(5'-Phosphoribosyl)-5-amino-4-imidazolecarboxamide <=> 1-(5'-Phosphoribosyl)-5-formamido-4-imidazolecarboxamide. 10-Formyltetrahydrofolate + 1-(5'-Phosphoribosyl)-5-amino-4-imidazolecarboxamide <=> Tetrahydrofolate + 1-(5'-Phosphoribosyl)-5-formamido-4-imidazolecarboxamide (R04560, EC 2.1.2.3). Catalysed by phosphoribosylaminoimidazolecarboxamide formyltransferase / IMP cyclohydrolase: PverR02_03080.
11. 1-(5'-Phosphoribosyl)-5-formamido-4-imidazolecarboxamide <=> IMP. IMP + H2O <=> 1-(5'-Phosphoribosyl)-5-formamido-4-imidazolecarboxamide (R01127, EC 3.5.4.10). Catalysed by phosphoribosylaminoimidazolecarboxamide formyltransferase / IMP cyclohydrolase: PverR02_03080.

[Pentose phosphate pathway (Pentose phosphate cycle) (module M00004, complete in this genome)]
1. beta-D-Glucose 6-phosphate <=> D-Glucono-1,5-lactone 6-phosphate. beta-D-Glucose 6-phosphate + NADP+ <=> D-Glucono-1,5-lactone 6-phosphate + NADPH + H+ (R02736, EC 1.1.1.363, 1.1.1.49). Catalysed by glucose-6-phosphate 1-dehydrogenase: PverR02_13575, PverR02_24570. Alternatively: beta-D-Glucose 6-phosphate + NAD+ <=> D-Glucono-1,5-lactone 6-phosphate + NADH + H+ (R10907, EC 1.1.1.363). Catalysed by glucose-6-phosphate 1-dehydrogenase: PverR02_13575, PverR02_24570.
2. D-Glucono-1,5-lactone 6-phosphate <=> 6-Phospho-D-gluconate. D-Glucono-1,5-lactone 6-phosphate + H2O <=> 6-Phospho-D-gluconate (R02035, EC 3.1.1.31). Catalysed by 6-phosphogluconolactonase: PverR02_24565; 6-phosphogluconolactonase: PverR02_17400.
3. 6-Phospho-D-gluconate <=> D-Ribulose 5-phosphate. 6-Phospho-D-gluconate + NADP+ <=> D-Ribulose 5-phosphate + CO2 + NADPH + H+ (R01528, EC 1.1.1.44). Catalysed by 6-phosphogluconate dehydrogenase: PverR02_13570. Alternatively: 6-Phospho-D-gluconate + NAD+ <=> D-Ribulose 5-phosphate + CO2 + NADH + H+ (R10221, EC 1.1.1.343). Catalysed by 6-phosphogluconate dehydrogenase: PverR02_13570.
4. D-Ribulose 5-phosphate <=> D-Xylulose 5-phosphate (R01529, EC 5.1.3.1). Catalysed by ribulose-phosphate 3-epimerase: PverR02_28570.
5. From the product of step 3: D-Ribulose 5-phosphate <=> D-Ribose 5-phosphate. D-Ribose 5-phosphate <=> D-Ribulose 5-phosphate (R01056, EC 5.3.1.6). Catalysed by ribose 5-phosphate isomerase A: PverR02_29830; ribose 5-phosphate isomerase B: PverR02_18265.
6. D-Ribose 5-phosphate + D-Xylulose 5-phosphate <=> Sedoheptulose 7-phosphate + D-Glyceraldehyde 3-phosphate. Sedoheptulose 7-phosphate + D-Glyceraldehyde 3-phosphate <=> D-Ribose 5-phosphate + D-Xylulose 5-phosphate (R01641, EC 2.2.1.1). Catalysed by transketolase: PverR02_18345, PverR02_29265.
7. Sedoheptulose 7-phosphate + D-Glyceraldehyde 3-phosphate <=> D-Erythrose 4-phosphate + D-Fructose 6-phosphate (R08575, EC 2.2.1.2). Catalysed by transaldolase: PverR02_08075.
8. D-Erythrose 4-phosphate + D-Xylulose 5-phosphate <=> D-Fructose 6-phosphate + D-Glyceraldehyde 3-phosphate. D-Fructose 6-phosphate + D-Glyceraldehyde 3-phosphate <=> D-Erythrose 4-phosphate + D-Xylulose 5-phosphate (R01067, EC 2.2.1.1). Catalysed by transketolase: PverR02_18345, PverR02_29265.
9. D-Fructose 6-phosphate <=> alpha-D-Glucose 6-phosphate. alpha-D-Glucose 6-phosphate <=> D-Fructose 6-phosphate (R13199, EC 5.3.1.9). Catalysed by glucose-6-phosphate isomerase: PverR02_26720.
10. alpha-D-Glucose 6-phosphate <=> beta-D-Glucose 6-phosphate (R02739, EC 5.1.3.15, 5.3.1.9). Catalysed by glucose-6-phosphate 1-epimerase: PverR02_30945; glucose-6-phosphate isomerase: PverR02_26720.

[Valine/isoleucine biosynthesis, pyruvate => valine / 2-oxobutanoate => isoleucine (module M00019, complete in this genome)]
1. Pyruvate <=> (S)-2-Acetolactate. (S)-2-Acetolactate + CO2 <=> 2 Pyruvate (R00226, EC 2.2.1.6). Catalysed by acetolactate synthase I/II/III large subunit: PverR02_07700, PverR02_10420, PverR02_26615; acetolactate synthase I/III small subunit: PverR02_26610.
2. (S)-2-Acetolactate <=> 3-Hydroxy-3-methyl-2-oxobutanoic acid (R05071, EC 1.1.1.86). Catalysed by ketol-acid reductoisomerase: PverR02_26605.
3. 3-Hydroxy-3-methyl-2-oxobutanoic acid => (R)-2,3-Dihydroxy-3-methylbutanoate. (R)-2,3-Dihydroxy-3-methylbutanoate + NADP+ <=> 3-Hydroxy-3-methyl-2-oxobutanoic acid + NADPH + H+ (R04440, EC 1.1.1.86). Catalysed by ketol-acid reductoisomerase: PverR02_26605.
Alternative to steps 2-3: (S)-2-Acetolactate => (R)-2,3-Dihydroxy-3-methylbutanoate. (R)-2,3-Dihydroxy-3-methylbutanoate + NADP+ <=> (S)-2-Acetolactate + NADPH + H+ (R04439, EC 1.1.1.86). Catalysed by ketol-acid reductoisomerase: PverR02_26605.
4. (R)-2,3-Dihydroxy-3-methylbutanoate <=> 3-Methyl-2-oxobutanoic acid. (R)-2,3-Dihydroxy-3-methylbutanoate <=> 3-Methyl-2-oxobutanoic acid + H2O (R04441, EC 4.2.1.9). Catalysed by dihydroxy-acid dehydratase: PverR02_27100, PverR02_29710.
5. 3-Methyl-2-oxobutanoic acid <=> L-Valine. L-Valine + 2-Oxoglutarate <=> 3-Methyl-2-oxobutanoic acid + L-Glutamate (R01214, EC 2.6.1.42). Catalysed by branched-chain amino acid aminotransferase: PverR02_20285.
6. New starting compound: 2-Oxobutanoate <=> (S)-2-Aceto-2-hydroxybutanoate. Pyruvate + 2-Oxobutanoate <=> (S)-2-Aceto-2-hydroxybutanoate + CO2 (R08648, EC 2.2.1.6). Catalysed by acetolactate synthase I/II/III large subunit: PverR02_07700, PverR02_10420, PverR02_26615; acetolactate synthase I/III small subunit: PverR02_26610.
7. (S)-2-Aceto-2-hydroxybutanoate <=> (R)-3-Hydroxy-3-methyl-2-oxopentanoate (R05069, EC 1.1.1.86). Catalysed by ketol-acid reductoisomerase: PverR02_26605.
8. (R)-3-Hydroxy-3-methyl-2-oxopentanoate => (R)-2,3-Dihydroxy-3-methylpentanoate. (R)-2,3-Dihydroxy-3-methylpentanoate + NADP+ <=> (R)-3-Hydroxy-3-methyl-2-oxopentanoate + NADPH + H+ (R05068, EC 1.1.1.86). Catalysed by ketol-acid reductoisomerase: PverR02_26605.
9. (R)-2,3-Dihydroxy-3-methylpentanoate <=> (S)-3-Methyl-2-oxopentanoic acid. (R)-2,3-Dihydroxy-3-methylpentanoate <=> (S)-3-Methyl-2-oxopentanoic acid + H2O (R05070, EC 4.2.1.9). Catalysed by dihydroxy-acid dehydratase: PverR02_27100, PverR02_29710.
10. (S)-3-Methyl-2-oxopentanoic acid <=> L-Isoleucine. L-Isoleucine + 2-Oxoglutarate <=> (S)-3-Methyl-2-oxopentanoic acid + L-Glutamate (R02199, EC 2.6.1.42). Catalysed by branched-chain amino acid aminotransferase: PverR02_20285.

[Lysine biosynthesis, succinyl-DAP pathway, aspartate => lysine (module M00016, complete in this genome)]
1. L-Aspartate <=> 4-Phospho-L-aspartate. ATP + L-Aspartate <=> ADP + 4-Phospho-L-aspartate (R00480, EC 2.7.2.4). Catalysed by aspartate kinase: PverR02_20540, PverR02_24180.
2. 4-Phospho-L-aspartate <=> L-Aspartate 4-semialdehyde. L-Aspartate 4-semialdehyde + Orthophosphate + NADP+ <=> 4-Phospho-L-aspartate + NADPH + H+ (R02291, EC 1.2.1.11). Catalysed by aspartate-semialdehyde dehydrogenase: PverR02_21530.
3. L-Aspartate 4-semialdehyde <=> (2S,4S)-4-Hydroxy-2,3,4,5-tetrahydrodipicolinate. L-Aspartate 4-semialdehyde + Pyruvate <=> (2S,4S)-4-Hydroxy-2,3,4,5-tetrahydrodipicolinate + H2O (R10147, EC 4.3.3.7). Catalysed by 4-hydroxy-tetrahydrodipicolinate synthase: PverR02_07525, PverR02_11085, PverR02_17020.
4. (2S,4S)-4-Hydroxy-2,3,4,5-tetrahydrodipicolinate <=> 2,3,4,5-Tetrahydrodipicolinate. 2,3,4,5-Tetrahydrodipicolinate + NAD+ + H2O <=> (2S,4S)-4-Hydroxy-2,3,4,5-tetrahydrodipicolinate + NADH + H+ (R04198, EC 1.17.1.8). Catalysed by 4-hydroxy-tetrahydrodipicolinate reductase: PverR02_26850. Alternatively: 2,3,4,5-Tetrahydrodipicolinate + NADP+ + H2O <=> (2S,4S)-4-Hydroxy-2,3,4,5-tetrahydrodipicolinate + NADPH + H+ (R04199, EC 1.17.1.8). Catalysed by 4-hydroxy-tetrahydrodipicolinate reductase: PverR02_26850.
5. 2,3,4,5-Tetrahydrodipicolinate <=> N-Succinyl-2-L-amino-6-oxoheptanedioate. Succinyl-CoA + 2,3,4,5-Tetrahydrodipicolinate + H2O <=> CoA + N-Succinyl-2-L-amino-6-oxoheptanedioate (R04365, EC 2.3.1.117). Catalysed by 2,3,4,5-tetrahydropyridine-2,6-dicarboxylate N-succinyltransferase: PverR02_06540.
6. N-Succinyl-2-L-amino-6-oxoheptanedioate <=> N-Succinyl-LL-2,6-diaminoheptanedioate. N-Succinyl-LL-2,6-diaminoheptanedioate + 2-Oxoglutarate <=> N-Succinyl-2-L-amino-6-oxoheptanedioate + L-Glutamate (R04475, EC 2.6.1.17). Catalysed by acetylornithine/N-succinyldiaminopimelate aminotransferase: PverR02_08405, PverR02_28790; N-succinyldiaminopimelate aminotransferase: PverR02_06565.
7. N-Succinyl-LL-2,6-diaminoheptanedioate <=> LL-2,6-Diaminoheptanedioate. N-Succinyl-LL-2,6-diaminoheptanedioate + H2O <=> Succinate + LL-2,6-Diaminoheptanedioate (R02734, EC 3.5.1.18). Catalysed by succinyl-diaminopimelate desuccinylase: PverR02_06515.
8. LL-2,6-Diaminoheptanedioate <=> meso-2,6-Diaminoheptanedioate (R02735, EC 5.1.1.7). Catalysed by diaminopimelate epimerase: PverR02_10635, PverR02_17515, PverR02_30395.
9. meso-2,6-Diaminoheptanedioate <=> L-Lysine. meso-2,6-Diaminoheptanedioate <=> L-Lysine + CO2 (R00451, EC 4.1.1.20). Catalysed by diaminopimelate decarboxylase: PverR02_30390.

[Cobalamin biosynthesis, cobyrinate a,c-diamide => cobalamin (module M00122, complete in this genome)]
1. Cob(II)yrinate a,c diamide <=> Adenosyl cobyrinate a,c diamide. 2 ATP + 2 Cob(II)yrinate a,c diamide + [Reduced NADPH---hemoprotein reductase] <=> 2 Triphosphate + 2 Adenosyl cobyrinate a,c diamide + [Oxidized NADPH---hemoprotein reductase] (R12184, EC 2.5.1.17). Catalysed by cob(I)alamin adenosyltransferase: PverR02_24980; cob(I)alamin adenosyltransferase: PverR02_22870.
2. Adenosyl cobyrinate a,c diamide <=> Adenosyl cobyrinate hexaamide. Adenosyl cobyrinate a,c diamide + 4 L-Glutamine + 4 ATP + 4 H2O <=> Adenosyl cobyrinate hexaamide + 4 L-Glutamate + 4 Orthophosphate + 4 ADP (R05225, EC 6.3.5.10). Catalysed by adenosylcobyric acid synthase: PverR02_22845.
3. Adenosyl cobyrinate hexaamide <=> Adenosyl cobinamide. ATP + Adenosyl cobyrinate hexaamide + (R)-1-Aminopropan-2-ol <=> ADP + Orthophosphate + Adenosyl cobinamide (R07302, EC 6.3.1.10). Catalysed by cobalamin biosynthesis protein CobC: PverR02_22850; adenosylcobinamide-phosphate synthase: PverR02_22855.
4. Adenosyl cobinamide <=> Adenosyl cobinamide phosphate. Adenosyl cobinamide + ATP <=> Adenosyl cobinamide phosphate + ADP (R05221, EC 2.7.1.156). Catalysed by adenosylcobinamide kinase / adenosylcobinamide-phosphate guanylyltransferase: PverR02_22840. Alternatively: Adenosyl cobinamide + GTP <=> Adenosyl cobinamide phosphate + GDP (R06558, EC 2.7.1.156). Catalysed by adenosylcobinamide kinase / adenosylcobinamide-phosphate guanylyltransferase: PverR02_22840.
Alternative to steps 3-4: Adenosyl cobyrinate hexaamide <=> Adenosyl cobinamide phosphate. Adenosyl cobyrinate hexaamide + D-1-Aminopropan-2-ol O-phosphate + ATP <=> Adenosyl cobinamide phosphate + ADP + Orthophosphate (R06529, EC 6.3.1.10). Catalysed by cobalamin biosynthesis protein CobC: PverR02_22850; adenosylcobinamide-phosphate synthase: PverR02_22855.
5. Adenosyl cobinamide phosphate <=> Adenosine-GDP-cobinamide. Adenosyl cobinamide phosphate + GTP <=> Adenosine-GDP-cobinamide + Diphosphate (R05222, EC 2.7.7.62). Catalysed by adenosylcobinamide kinase / adenosylcobinamide-phosphate guanylyltransferase: PverR02_22840.
6. New starting compound: Dimethylbenzimidazole <=> N1-(5-Phospho-alpha-D-ribosyl)-5,6-dimethylbenzimidazole. Nicotinate D-ribonucleotide + Dimethylbenzimidazole <=> Nicotinate + N1-(5-Phospho-alpha-D-ribosyl)-5,6-dimethylbenzimidazole + H+ (R04148, EC 2.4.2.21). Catalysed by nicotinate-nucleotide--dimethylbenzimidazole phosphoribosyltransferase: PverR02_22835.
7. N1-(5-Phospho-alpha-D-ribosyl)-5,6-dimethylbenzimidazole <=> alpha-Ribazole. N1-(5-Phospho-alpha-D-ribosyl)-5,6-dimethylbenzimidazole + H2O <=> alpha-Ribazole + Orthophosphate (R04594, EC 3.1.3.73). Catalysed by alpha-ribazole phosphatase: PverR02_22830.
8. Adenosine-GDP-cobinamide + alpha-Ribazole <=> Cobamide coenzyme. Cobamide coenzyme + GMP <=> Adenosine-GDP-cobinamide + alpha-Ribazole (R05223, EC 2.7.8.26). Catalysed by adenosylcobinamide-GDP ribazoletransferase: PverR02_22825.

[Lysine degradation, bacteria, L-lysine => glutarate => succinate/acetyl-CoA (module M00957, complete in this genome)]
1. L-Lysine <=> 5-Aminopentanamide. L-Lysine + Oxygen <=> 5-Aminopentanamide + CO2 + H2O (R00449, EC 1.13.12.2). Catalysed by lysine 2-monooxygenase: PverR02_28745, PverR02_29020.
2. 5-Aminopentanamide <=> 5-Aminopentanoate. 5-Aminopentanamide + H2O <=> 5-Aminopentanoate + Ammonia (R02273, EC 3.5.1.30). Catalysed by 5-aminopentanamidase: PverR02_28750.
3. 5-Aminopentanoate <=> 5-Oxopentanoate. 5-Aminopentanoate + 2-Oxoglutarate <=> 5-Oxopentanoate + L-Glutamate (R02274, EC 2.6.1.48). Catalysed by 4-aminobutyrate aminotransferase / (S)-3-amino-2-methylpropionate transaminase / 5-aminovalerate transaminase: PverR02_05870, PverR02_09950; 5-aminovalerate/4-aminobutyrate aminotransferase: PverR02_01070.
4. 5-Oxopentanoate <=> Glutarate. 5-Oxopentanoate + NAD+ + H2O <=> Glutarate + NADH + H+ (R02401, EC 1.2.1.20). Catalysed by succinate-semialdehyde dehydrogenase / glutarate-semialdehyde dehydrogenase: PverR02_01065, gabD (PverR02_09935), PverR02_12045, PverR02_15180, PverR02_24290.
5. Glutarate + 2-Oxoglutarate <=> (S)-2-Hydroxyglutarate + Succinate. Reaction R12216. No gene is listed for this step.
6. (S)-2-Hydroxyglutarate <=> 2-Oxoglutarate. (S)-2-Hydroxyglutarate + Quinone <=> 2-Oxoglutarate + Hydroquinone (R12217, EC 1.1.5.13). Catalysed by (S)-2-hydroxyglutarate dehydrogenase: PverR02_16865.
7. From the product of step 4: Glutarate <=> Glutaryl-CoA. Glutarate + Succinyl-CoA <=> Glutaryl-CoA + Succinate (R13035, EC 2.8.3.-). Catalysed by glutaryl-CoA transferase: PverR02_00615.
8. Glutaryl-CoA <=> Crotonoyl-CoA. Glutaryl-CoA + Electron-transferring flavoprotein <=> Crotonoyl-CoA + Reduced electron-transferring flavoprotein + CO2 (R02488, EC 1.3.8.6). Catalysed by glutaryl-CoA dehydrogenase: PverR02_00610.
9. Crotonoyl-CoA <=> (S)-3-Hydroxybutanoyl-CoA. Reaction R03026 (PverR02_16025, PverR02_23685, PverR02_07915), as in step 26 of module M00087.
10. (S)-3-Hydroxybutanoyl-CoA <=> Acetoacetyl-CoA. Reaction R01975 (PverR02_23685, PverR02_07915), as in step 27 of module M00087.
11. Acetoacetyl-CoA <=> Acetyl-CoA. Reaction R00238 (PverR02_03205, PverR02_10825, PverR02_12210, PverR02_16035, PverR02_17435, PverR02_23690, fadA, PverR02_21990), as in step 28 of module M00087.

[Riboflavin biosynthesis, plants and bacteria, GTP => riboflavin/FMN/FAD (module M00125, complete in this genome)]
1. GTP <=> 2,5-Diamino-6-(5-phospho-D-ribosylamino)pyrimidin-4(3H)-one. GTP + 4 H2O <=> Formate + 2,5-Diamino-6-(5-phospho-D-ribosylamino)pyrimidin-4(3H)-one + 2 Orthophosphate (R00425, EC 3.5.4.25). Catalysed by GTP cyclohydrolase II: PverR02_28075; 3,4-dihydroxy 2-butanone 4-phosphate synthase / GTP cyclohydrolase II: PverR02_12595, PverR02_28095.
2. 2,5-Diamino-6-(5-phospho-D-ribosylamino)pyrimidin-4(3H)-one <=> 5-Amino-6-(5'-phosphoribosylamino)uracil. 2,5-Diamino-6-(5-phospho-D-ribosylamino)pyrimidin-4(3H)-one + H2O <=> 5-Amino-6-(5'-phosphoribosylamino)uracil + Ammonia (R03459, EC 3.5.4.26). Catalysed by diaminohydroxyphosphoribosylaminopyrimidine deaminase / 5-amino-6-(5-phosphoribosylamino)uracil reductase: PverR02_28105.
3. 5-Amino-6-(5'-phosphoribosylamino)uracil <=> 5-Amino-6-(5'-phospho-D-ribitylamino)uracil. 5-Amino-6-(5'-phospho-D-ribitylamino)uracil + NADP+ <=> 5-Amino-6-(5'-phosphoribosylamino)uracil + NADPH + H+ (R03458, EC 1.1.1.193). Catalysed by diaminohydroxyphosphoribosylaminopyrimidine deaminase / 5-amino-6-(5-phosphoribosylamino)uracil reductase: PverR02_28105.
4. 5-Amino-6-(5'-phospho-D-ribitylamino)uracil <=> 5-Amino-6-(1-D-ribitylamino)uracil. 5-Amino-6-(5'-phospho-D-ribitylamino)uracil + H2O <=> 5-Amino-6-(1-D-ribitylamino)uracil + Orthophosphate (R07280, EC 3.1.3.104). Catalysed by FMN hydrolase / 5-amino-6-(5-phospho-D-ribitylamino)uracil phosphatase: PverR02_30410.
5. New starting compound: D-Ribulose 5-phosphate <=> L-3,4-Dihydroxybutan-2-one 4-phosphate. D-Ribulose 5-phosphate <=> L-3,4-Dihydroxybutan-2-one 4-phosphate + Formate (R07281, EC 4.1.99.12). Catalysed by 3,4-dihydroxy 2-butanone 4-phosphate synthase / GTP cyclohydrolase II: PverR02_12595, PverR02_28095.
6. 5-Amino-6-(1-D-ribitylamino)uracil + L-3,4-Dihydroxybutan-2-one 4-phosphate <=> 6,7-Dimethyl-8-(D-ribityl)lumazine. 5-Amino-6-(1-D-ribitylamino)uracil + L-3,4-Dihydroxybutan-2-one 4-phosphate <=> 6,7-Dimethyl-8-(D-ribityl)lumazine + 2 H2O + Orthophosphate (R04457, EC 2.5.1.78). Catalysed by 6,7-dimethyl-8-ribityllumazine synthase: PverR02_24195, PverR02_28090.
7. 6,7-Dimethyl-8-(D-ribityl)lumazine <=> Riboflavin. 2 6,7-Dimethyl-8-(D-ribityl)lumazine <=> Riboflavin + 5-Amino-6-(1-D-ribitylamino)uracil (R00066, EC 2.5.1.9). Catalysed by riboflavin synthase: PverR02_28100.
8. Riboflavin <=> FMN. ATP + Riboflavin <=> ADP + FMN (R00549, EC 2.7.1.26). Catalysed by riboflavin kinase / FMN adenylyltransferase: PverR02_04100.
9. FMN <=> FAD. ATP + FMN <=> Diphosphate + FAD (R00161, EC 2.7.7.2). Catalysed by riboflavin kinase / FMN adenylyltransferase: PverR02_04100.

[Histidine biosynthesis, PRPP => histidine (module M00026, complete in this genome)]
1. 5-Phospho-alpha-D-ribose 1-diphosphate <=> 1-(5-Phospho-D-ribosyl)-ATP. 1-(5-Phospho-D-ribosyl)-ATP + Diphosphate <=> ATP + 5-Phospho-alpha-D-ribose 1-diphosphate (R01071, EC 2.4.2.17). Catalysed by ATP phosphoribosyltransferase: PverR02_04790; ATP phosphoribosyltransferase regulatory subunit: PverR02_02650.
2. 1-(5-Phospho-D-ribosyl)-ATP <=> Phosphoribosyl-AMP. 1-(5-Phospho-D-ribosyl)-ATP + H2O <=> Phosphoribosyl-AMP + Diphosphate (R04035, EC 3.6.1.31). Catalysed by phosphoribosyl-ATP pyrophosphohydrolase: PverR02_01990.
3. Phosphoribosyl-AMP <=> 5-(5-Phospho-D-ribosylaminoformimino)-1-(5-phosphoribosyl)-imidazole-4-carboxamide. Phosphoribosyl-AMP + H2O <=> 5-(5-Phospho-D-ribosylaminoformimino)-1-(5-phosphoribosyl)-imidazole-4-carboxamide (R04037, EC 3.5.4.19). Catalysed by phosphoribosyl-AMP cyclohydrolase: hisI (PverR02_01995).
4. 5-(5-Phospho-D-ribosylaminoformimino)-1-(5-phosphoribosyl)-imidazole-4-carboxamide <=> N-(5'-Phospho-D-1'-ribulosylformimino)-5-amino-1-(5''-phospho-D-ribosyl)-4-imidazolecarboxamide (R04640, EC 5.3.1.16). Catalysed by phosphoribosylformimino-5-aminoimidazole carboxamide ribotide isomerase: PverR02_01695.
5. N-(5'-Phospho-D-1'-ribulosylformimino)-5-amino-1-(5''-phospho-D-ribosyl)-4-imidazolecarboxamide <=> D-erythro-1-(Imidazol-4-yl)glycerol 3-phosphate. N-(5'-Phospho-D-1'-ribulosylformimino)-5-amino-1-(5''-phospho-D-ribosyl)-4-imidazolecarboxamide + L-Glutamine <=> D-erythro-1-(Imidazol-4-yl)glycerol 3-phosphate + 1-(5'-Phosphoribosyl)-5-amino-4-imidazolecarboxamide + L-Glutamate (R04558, EC 4.3.2.10). Catalysed by imidazole glycerol-phosphate synthase subunit HisF: PverR02_01700; imidazole glycerol-phosphate synthase subunit HisH: PverR02_01685.
6. D-erythro-1-(Imidazol-4-yl)glycerol 3-phosphate <=> 3-(Imidazol-4-yl)-2-oxopropyl phosphate. D-erythro-1-(Imidazol-4-yl)glycerol 3-phosphate <=> 3-(Imidazol-4-yl)-2-oxopropyl phosphate + H2O (R03457, EC 4.2.1.19). Catalysed by imidazoleglycerol-phosphate dehydratase: PverR02_01680.
7. 3-(Imidazol-4-yl)-2-oxopropyl phosphate <=> L-Histidinol phosphate. L-Histidinol phosphate + 2-Oxoglutarate <=> 3-(Imidazol-4-yl)-2-oxopropyl phosphate + L-Glutamate (R03243, EC 2.6.1.9). Catalysed by histidinol-phosphate aminotransferase: PverR02_04800, PverR02_08510, PverR02_26145.
8. L-Histidinol phosphate <=> L-Histidinol. Reaction R03013. No gene is listed for this step.
9. L-Histidinol <=> L-Histidinal. L-Histidinol + NAD+ <=> L-Histidinal + NADH + H+ (R03012, EC 1.1.1.23). Catalysed by histidinol dehydrogenase: PverR02_04795.
10. L-Histidinal <=> L-Histidine. L-Histidinal + H2O + NAD+ <=> L-Histidine + NADH + H+ (R01163, EC 1.1.1.23). Catalysed by histidinol dehydrogenase: PverR02_04795.

[Leucine degradation, leucine => acetoacetate + acetyl-CoA (module M00036, complete in this genome)]
1. L-Leucine <=> 4-Methyl-2-oxopentanoate. L-Leucine + 2-Oxoglutarate <=> 4-Methyl-2-oxopentanoate + L-Glutamate (R01090, EC 2.6.1.42). Catalysed by branched-chain amino acid aminotransferase: PverR02_20285.
2. 4-Methyl-2-oxopentanoate + Enzyme N6-(lipoyl)lysine => [Dihydrolipoyllysine-residue (2-methylpropanoyl)transferase] S-(3-methylbutanoyl)dihydrolipoyllysine. 4-Methyl-2-oxopentanoate + Thiamin diphosphate <=> 3-Methyl-1-hydroxybutyl-ThPP + CO2 (R07601, EC 1.2.4.4). Catalysed by 2-oxoisovalerate dehydrogenase E1 component subunit alpha: PverR02_20265; 2-oxoisovalerate dehydrogenase E1 component subunit beta: PverR02_20270; 2-oxoisovalerate dehydrogenase E1 component: PverR02_27160. Then: 3-Methyl-1-hydroxybutyl-ThPP + Enzyme N6-(lipoyl)lysine <=> [Dihydrolipoyllysine-residue (2-methylpropanoyl)transferase] S-(3-methylbutanoyl)dihydrolipoyllysine + Thiamin diphosphate (R07602, EC 1.2.4.4). Catalysed by 2-oxoisovalerate dehydrogenase E1 component subunit alpha: PverR02_20265; 2-oxoisovalerate dehydrogenase E1 component subunit beta: PverR02_20270; 2-oxoisovalerate dehydrogenase E1 component: PverR02_27160.
3. [Dihydrolipoyllysine-residue (2-methylpropanoyl)transferase] S-(3-methylbutanoyl)dihydrolipoyllysine <=> 3-Methylbutanoyl-CoA + Enzyme N6-(dihydrolipoyl)lysine. 3-Methylbutanoyl-CoA + Enzyme N6-(dihydrolipoyl)lysine <=> CoA + [Dihydrolipoyllysine-residue (2-methylpropanoyl)transferase] S-(3-methylbutanoyl)dihydrolipoyllysine (R04097, EC 2.3.1.168). Catalysed by 2-oxoisovalerate dehydrogenase E2 component (dihydrolipoyl transacylase): PverR02_20275.
4. Enzyme N6-(dihydrolipoyl)lysine <=> Enzyme N6-(lipoyl)lysine. Reaction R07618 (PverR02_09295, PverR02_14470, PverR02_20280, PverR02_27145), as in step 6 of module M00009.
5. From the product of step 3: 3-Methylbutanoyl-CoA <=> 3-Methylcrotonyl-CoA. 3-Methylbutanoyl-CoA + FAD <=> 3-Methylcrotonyl-CoA + FADH2 (R04095, EC 1.3.8.4, 1.3.8.7). Catalysed by acyl-CoA dehydrogenase: PverR02_17220, PverR02_19735; isovaleryl-CoA dehydrogenase: PverR02_19760.
6. 3-Methylcrotonyl-CoA <=> 3-Methylglutaconyl-CoA. ATP + 3-Methylcrotonyl-CoA + HCO3- <=> ADP + Orthophosphate + 3-Methylglutaconyl-CoA (R04138, EC 6.4.1.4). Catalysed by 3-methylcrotonyl-CoA carboxylase alpha subunit: PverR02_19775; 3-methylcrotonyl-CoA carboxylase beta subunit: PverR02_19765.
7. 3-Methylglutaconyl-CoA <=> (S)-3-Hydroxy-3-methylglutaryl-CoA. (S)-3-Hydroxy-3-methylglutaryl-CoA <=> 3-Methylglutaconyl-CoA + H2O (R02085, EC 4.2.1.18). Catalysed by methylglutaconyl-CoA hydratase: PverR02_19770.
8. (S)-3-Hydroxy-3-methylglutaryl-CoA <=> Acetoacetate. (S)-3-Hydroxy-3-methylglutaryl-CoA <=> Acetyl-CoA + Acetoacetate (R01360, EC 4.1.3.4). Catalysed by hydroxymethylglutaryl-CoA lyase: PverR02_19750.

[Ubiquinone biosynthesis, prokaryotes, chorismate (+ polyprenyl-PP) => ubiquinol (module M00117, complete in this genome)]
1. Chorismate <=> 4-Hydroxybenzoate. 4-Hydroxybenzoate + Pyruvate <=> Chorismate (R01302, EC 4.1.3.40). Catalysed by chorismate lyase: PverR02_30870.
2. 4-Hydroxybenzoate + all-trans-Polyprenyl diphosphate <=> 4-Hydroxy-3-polyprenylbenzoate. all-trans-Polyprenyl diphosphate + 4-Hydroxybenzoate <=> 4-Hydroxy-3-polyprenylbenzoate + Diphosphate (R05000, EC 2.5.1.39). Catalysed by 4-hydroxybenzoate polyprenyltransferase: PverR02_30875.
3. 4-Hydroxy-3-polyprenylbenzoate <=> 2-Polyprenylphenol. 2-Polyprenylphenol + CO2 <=> 4-Hydroxy-3-polyprenylbenzoate (R04985, EC 4.1.1.98). Catalysed by 4-hydroxy-3-polyprenylbenzoate decarboxylase: PverR02_30170; flavin prenyltransferase: PverR02_27835.
4. 2-Polyprenylphenol <=> 2-Polyprenyl-6-hydroxyphenol. 2-Polyprenylphenol + NADPH + H+ + Oxygen <=> 2-Polyprenyl-6-hydroxyphenol + NADP+ + H2O (R08768, EC 1.14.13.240). Catalysed by 2-polyprenylphenol 6-hydroxylase: PverR02_30085.
5. 2-Polyprenyl-6-hydroxyphenol <=> 2-Polyprenyl-6-methoxyphenol. 2-Polyprenyl-6-hydroxyphenol + S-Adenosyl-L-methionine <=> 2-Polyprenyl-6-methoxyphenol + S-Adenosyl-L-homocysteine (R08769, EC 2.1.1.222). Catalysed by 2-polyprenyl-6-hydroxyphenyl methylase / 3-demethylubiquinone-9 3-methyltransferase: PverR02_08480.
6. 2-Polyprenyl-6-methoxyphenol <=> 2-Methoxy-6-all-trans-polyprenyl-1,4-benzoquinol. 2-Polyprenyl-6-methoxyphenol + Oxygen <=> 2-Methoxy-6-all-trans-polyprenyl-1,4-benzoquinol + H2O (R12658, EC 1.14.13.-). Catalysed by 2-octaprenyl-6-methoxyphenol hydroxylase: PverR02_30090.
7. 2-Methoxy-6-all-trans-polyprenyl-1,4-benzoquinol <=> 5-Methoxy-2-methyl-3-(all-trans-polyprenyl)benzene-1,4-diol. S-Adenosyl-L-methionine + 2-Methoxy-6-all-trans-polyprenyl-1,4-benzoquinol <=> S-Adenosyl-L-homocysteine + 5-Methoxy-2-methyl-3-(all-trans-polyprenyl)benzene-1,4-diol (R09737, EC 2.1.1.201). Catalysed by demethylmenaquinone methyltransferase / 2-methoxy-6-polyprenyl-1,4-benzoquinol methylase: PverR02_02010.
8. 5-Methoxy-2-methyl-3-(all-trans-polyprenyl)benzene-1,4-diol <=> 3-Demethylubiquinol. 5-Methoxy-2-methyl-3-(all-trans-polyprenyl)benzene-1,4-diol + Reduced acceptor + Oxygen <=> 3-Demethylubiquinol + Acceptor + H2O (R12067, EC 1.14.99.60). Catalysed by 3-demethoxyubiquinol 3-hydroxylase: PverR02_28525.
9. 3-Demethylubiquinol <=> Ubiquinol. S-Adenosyl-L-methionine + 3-Demethylubiquinol <=> S-Adenosyl-L-homocysteine + Ubiquinol (R12657, EC 2.1.1.64). Catalysed by 2-polyprenyl-6-hydroxyphenyl methylase / 3-demethylubiquinone-9 3-methyltransferase: PverR02_08480.

[Methylcitrate cycle (module M00982, complete in this genome)]
1. Oxaloacetate + Propanoyl-CoA <=> 2-Methylcitrate. 2-Methylcitrate + CoA <=> Propanoyl-CoA + Oxaloacetate + H2O (R00931, EC 2.3.3.5). Catalysed by 2-methylcitrate synthase: PverR02_23540.
2. 2-Methylcitrate <=> 2-Methyl-trans-aconitate. 2-Methylcitrate <=> 2-Methyl-trans-aconitate + H2O (R11263, EC 4.2.1.117). Catalysed by 2-methylcitrate dehydratase (2-methyl-trans-aconitate forming): PverR02_23535.
3. 2-Methyl-trans-aconitate <=> (Z)-But-2-ene-1,2,3-tricarboxylate (R11264, EC 5.3.3.-). Catalysed by 2-methylaconitate isomerase: PverR02_23530.
Alternative to steps 2-3: 2-Methylcitrate <=> (Z)-But-2-ene-1,2,3-tricarboxylate. 2-Methylcitrate <=> (Z)-But-2-ene-1,2,3-tricarboxylate + H2O (R04424, EC 4.2.1.79). Catalysed by 2-methylcitrate dehydratase: PverR02_23515.
4. (Z)-But-2-ene-1,2,3-tricarboxylate <=> (2S,3R)-3-Hydroxybutane-1,2,3-tricarboxylate. (2S,3R)-3-Hydroxybutane-1,2,3-tricarboxylate <=> (Z)-But-2-ene-1,2,3-tricarboxylate + H2O (R04425, EC 4.2.1.99). Catalysed by aconitate hydratase 2 / 2-methylisocitrate dehydratase: PverR02_17275.
